Nocardia farcinica IFM 10152 (ModelSEED/ProjectNotebooks): Cysteine and methionine metabolism
Organism: Nocardia farcinica IFM 10152
17 reactions and 17 genes.
The model file names no subsystems; reactions are grouped by the subsystem or pathway that their identifiers have in BiGG, VMH, KEGG or MetaCyc, so a group may be only a fragment of its pathway.

- O-Succinyl-L-homoserine + H2O -> H+ + NH3 + 2-Oxobutyrate + Succinate in the cytosol. O-Succinyl-L-homoserine succinate-lyase (adding cysteine) (EC 2.5.1.48, 4.3.1.-), encoded by peg_4641.
- S-Adenosyl-homocysteine + H2O <-> Homocysteine + Adenosine in the cytosol. S-Adenosyl-L-homocysteine hydrolase (EC 3.3.1.1), encoded by peg_4438.
- H2S2O3 + O-Acetyl-L-homoserine + trdrd <-> Homocysteine + Sulfite + Acetate + trdox in the cytosol. O-Acetyl-L-homoserine acetate-lyase (adding methanethiol), encoded by peg_3509.
- L-Cysteine + O-Acetyl-L-homoserine <-> Acetate + H+ + Cystathionine in the cytosol. O-Acetyl-L-homoserine succinate-lyase (adding cysteine) (EC 2.5.1.48), encoded by peg_4641.
- Homocysteine + 5-Methyltetrahydropteroyltri-L-glutamate <-> Tetrahydropteroyltri-L-glutamate + L-Methionine in the cytosol. 5-Methyltetrahydropteroyltri-L-glutamate:L-homocysteine (EC 2.1.1.14), encoded by peg_5023.
- L-Methionine + trdox + H2O <-> L-Methionine S-oxide + trdrd in the cytosol. L-methionine:oxidized-thioredoxin S-oxidoreductase (EC 1.8.4.13, 1.8.4.14), encoded by peg_3155.
- ATP + L-Methionine + H2O -> Phosphate + PPi + S-Adenosyl-L-methionine in the cytosol. ATP:L-methione S-adenosyltransferase (EC 2.5.1.6), encoded by peg_3526.
- H+ + S-Adenosyl-L-methionine -> S-Adenosylmethioninamine + CO2 in the cytosol. S-Adenosyl-L-methionine carboxy-lyase (EC 4.1.1.50), encoded by peg_3687.
- S-Adenosylmethioninamine + Putrescine <-> H+ + Spermidine + 5-Methylthioadenosine in the cytosol. S-Adenosylmethioninamine:putrescine 3-aminopropyltransferase (EC 2.5.1.16), encoded by peg_3687 or peg_3413.
- Phosphate + H+ + 5-Methylthioadenosine <-> methylthioribose-1-phosphate + Adenine in the cytosol. 5'-Methylthioadenosine:orthophosphate (EC 2.4.2.28), encoded by peg_888.
- methylthioribose-1-phosphate <-> methylthioribulose-1-phosphate in the cytosol. 5-Methylthio-5-deoxy-D-ribose-1-phosphate ketol-isomerase (EC 5.3.1.23), encoded by peg_1475 or peg_4370.
- methylthioribulose-1-phosphate -> H2O + 2,3-diketo5-methylthio-1-phosphopentane in the cytosol. S-Methyl-5-thio-D-ribulose-1-phosphate hydro-lyase (EC 4.2.1.109), encoded by peg_1475 or peg_4370.
- Homocysteine + 5-Methyltetrahydrofolate <-> L-Methionine + Tetrahydrofolate in the cytosol. 5-Methyltetrahydrofolate:L-homocysteine S-methyltransferase (EC 2.1.1.13), encoded by peg_3125.
- Acetyl-CoA + L-Homoserine -> CoA + O-Acetyl-L-homoserine in the cytosol. Acetyl-CoA:L-homoserine O-acetyltransferase (EC 2.3.1.31), encoded by peg_960.
- H2S + O-Acetyl-L-homoserine -> Homocysteine + Acetate + H+ in the cytosol. O-Acetyl-L-homoserine acetate-lyase (adding methanethiol) (EC 2.5.1.49, 4.2.99.10), encoded by peg_3509.
- 1,2-dihydroxy-3-keto-5-methylthiopentene + O2 -> H+ + Formate + 4-methylthio 2-oxobutyrate in the cytosol. 1,2-dihydroxy-5-(methylthio)pent-1-en-3-one:oxygen oxidoreductase (EC 1.13.11.54), encoded by peg_1476 or peg_4371.
- H2S + O-Acetyl-L-serine -> Acetate + H+ + L-Cysteine in the cytosol. O3-Acetyl-L-serine acetate-lyase (adding hydrogen sulfide) (EC 2.5.1.47, 2.5.1.65), encoded by peg_1125 or peg_4680.